De Novo Triacylglycerol Biosynthesis TG(21:0/20:0/19:0) (SMP0158402, PW160071)

Organism: Bos taurus
Category: Metabolite Pathway / Metabolic
Propagated by homology from SMP0026456

Description
A triglyceride (TG, triacylglycerol, TAG, or triacylglyceride) is an ester derived from glycerol and three fatty acids. Triglycerides are the main constituents of body fat in humans and other animals, as well as vegetable fat. They are also present in the blood to enable the bidirectional transference of adipose fat and blood glucose from the liver, and are a major component of human skin oils. (Wikipedia) De novo biosynthesis of triglycerides is also known as the phosphatidic acid pathway, and it is mainly associated with the liver and adipose tissue. All membrane-localized enzymes are coloured dark green in the image. First, dihydroxyacetone phosphate (or glycerone phosphate) from glycolysis is used by the cytosolic enzyme glycerol-3-phosphate dehydrogenase [NAD(+)] to synthesize sn-glycerol 3-phosphate. Second, the mitochondrial outer membrane enzyme glycerol-3-phosphate acyltransferase esterifies an acyl-group to the sn-1 position of sn-glycerol 3-phosphate to form 1-acyl-sn-glycerol 3-phosphate (lysophosphatidic acid or LPA). The next three steps are localized to the endoplasmic reticulum membrane. The enzyme 1-acyl-sn-glycerol-3-phosphate acyltransferase converts LPA into phosphatidic acid (1,2-diacyl-sn-glycerol 3-phosphate) by esterifying an acyl-group to the sn-2 position of the glycerol backbone. Next, magnesium-dependent phosphatidate phosphatase catalyzes the conversion of phosphatidic acid into diacylglycerol. Last, the enzyme diacylglycerol O-acyltransferase synthesizes triacylglycerol from diacylglycerol and a fatty acyl-CoA.

Reactions among these elements
1. Dihydroxyacetone phosphate + NADH => Glycerol 3-phosphate + NAD; enzyme: Glycerol-3-phosphate dehydrogenase [NAD(+)], cytoplasmic (GPD1)
2. Heneicosanoyl-CoA + Glycerol 3-phosphate => Coenzyme A + LysoPA(21:0/0:0); enzyme: Glycerol-3-phosphate acyltransferase (GNPAT)
3. LysoPA(21:0/0:0) + Eicosanoyl-CoA => Coenzyme A + PA(21:0/20:0); enzyme: 1-Acyl-sn-glycerol-3-phosphate acyltransferase
4. PA(21:0/20:0) + Water => DG(21:0/20:0/0:0) + Phosphate; enzyme: Phosphatidate phosphatase
5. DG(21:0/20:0/0:0) + Nonadecanoyl-CoA => TG(21:0/20:0/19:0) + Coenzyme A; enzyme: Diacylglycerol O-acyltransferase

Proteins
Glycerol-3-phosphate dehydrogenase [NAD(+)], cytoplasmic (GPD1, Q5EA88)

Metabolites
Coenzyme A; DG(21:0/20:0/0:0); Dihydroxyacetone phosphate; Eicosanoyl-CoA; Glycerol 3-phosphate; Heneicosanoyl-CoA; Hydrogen Ion; LysoPA(21:0/0:0); NAD; NADH; Nonadecanoyl-CoA; PA(21:0/20:0); Phosphate; TG(21:0/20:0/19:0); Water

References
PMID 16305752, PMID 16276094, PMID 11860120, PMID 19393038, PMID 11827942, PMID 12077321